A KEGG organism pathway
Organism: Salmonella enterica subsp. enterica serovar Gallinarum 287/91 (Prokaryotes > Bacteria > Enterobacteria > Salmonella) (part 2 of 2)
Genes are placed on KEGG's reference pathway by orthology. The organism may not use every step.

## Further reactions
L-Glutamate <=> 2-Oxoglutarate. L-Glutamate + NAD+ + H2O <=> 2-Oxoglutarate + Ammonia + NADH + H+ (R00243, EC 1.4.1.3). Catalysed by glutamate dehydrogenase (NAD(P)+): SG1321.
2-Oxoglutarate <=> Succinyl-CoA. 2-Oxoglutarate + CoA + NAD+ <=> Succinyl-CoA + CO2 + NADH + H+ (R08549, EC 1.2.1.105). Catalysed by 2-oxoglutarate dehydrogenase E1 component: sucA (SG0719); dihydrolipoyl dehydrogenase: lpdA; 2-oxoglutarate dehydrogenase E2 component (dihydrolipoamide succinyltransferase): sucB (SG0720).
4-Aminobutanoate <=> Succinate semialdehyde. 4-Aminobutanoate + 2-Oxoglutarate <=> Succinate semialdehyde + L-Glutamate (R01648, EC 2.6.1.19). Catalysed by 4-aminobutyrate aminotransferase / (S)-3-amino-2-methylpropionate transaminase / 5-aminovalerate transaminase: gabT.
L-Glutamate <=> L-Glutamyl-tRNA(Glu). tRNA(Glu) + L-Glutamate + ATP <=> L-Glutamyl-tRNA(Glu) + Diphosphate + AMP (R05578, EC 6.1.1.17). Catalysed by glutamyl-tRNA synthetase: gltX (SG2450).
L-Glutamyl-tRNA(Glu) <=> (S)-4-Amino-5-oxopentanoate. L-Glutamyl-tRNA(Glu) + NADPH + H+ <=> (S)-4-Amino-5-oxopentanoate + tRNA(Glu) + NADP+ (R04109, EC 1.2.1.70). Catalysed by glutamyl-tRNA reductase: hemA (SG1340).
(S)-4-Amino-5-oxopentanoate <=> 5-Aminolevulinate. 5-Aminolevulinate <=> (S)-4-Amino-5-oxopentanoate (R02272, EC 5.4.3.8). Catalysed by glutamate-1-semialdehyde 2,1-aminomutase: hemL (SG0206).
5-Aminolevulinate <=> Porphobilinogen. 2 5-Aminolevulinate <=> Porphobilinogen + 2 H2O (R00036, EC 4.2.1.24). Catalysed by porphobilinogen synthase: hemB (SG0384).
Porphobilinogen <=> Hydroxymethylbilane. 4 Porphobilinogen + H2O <=> Hydroxymethylbilane + 4 Ammonia (R00084, EC 2.5.1.61). Catalysed by hydroxymethylbilane synthase: hemC (SG3509).
Hydroxymethylbilane <=> Uroporphyrinogen III. Hydroxymethylbilane <=> Uroporphyrinogen III + H2O (R03165, EC 4.2.1.75). Catalysed by uroporphyrinogen-III synthase: hemD (SG3510).
Uroporphyrinogen III <=> Precorrin 2. 2 S-Adenosyl-L-methionine + Uroporphyrinogen III <=> 2 S-Adenosyl-L-homocysteine + Precorrin 2 (R03194, EC 2.1.1.107). Catalysed by uroporphyrin-III C-methyltransferase / precorrin-2 dehydrogenase / sirohydrochlorin ferrochelatase: cysG (SG3962); uroporphyrin-III C-methyltransferase: hemX (SG3511).
Precorrin 2 <=> Sirohydrochlorin. Precorrin 2 + NAD+ <=> Sirohydrochlorin + NADH + H+ (R03947, EC 1.3.1.76). Catalysed by uroporphyrin-III C-methyltransferase / precorrin-2 dehydrogenase / sirohydrochlorin ferrochelatase: cysG.
Isocitrate <=> Glyoxylate. Isocitrate <=> Succinate + Glyoxylate (R00479, EC 4.1.3.1). Catalysed by isocitrate/methylisocitrate lyase: aceA.
3-Phospho-D-glycerate <=> 3-Phosphonooxypyruvate. 3-Phospho-D-glycerate + NAD+ <=> 3-Phosphonooxypyruvate + NADH + H+ (R01513, EC 1.1.1.95). Catalysed by D-3-phosphoglycerate dehydrogenase / 2-oxoglutarate reductase: serA (SG2957).
Glycerone phosphate <=> Methylglyoxal. Glycerone phosphate <=> Methylglyoxal + Orthophosphate (R01016, EC 4.2.3.3). Catalysed by methylglyoxal synthase: mgsA (SG0966).
D-Ribose 5-phosphate <=> 5-Phospho-alpha-D-ribose 1-diphosphate. ATP + D-Ribose 5-phosphate <=> AMP + 5-Phospho-alpha-D-ribose 1-diphosphate (R01049, EC 2.7.6.1). Catalysed by ribose-phosphate pyrophosphokinase: prsA (SG1337).
Glutaconyl-1-CoA <=> Crotonoyl-CoA. Glutaconyl-1-CoA <=> Crotonoyl-CoA + CO2 (R03028, EC 1.3.8.6, 7.2.4.5). Catalysed by carboxybiotin decarboxylase: SG0057, oadB2 (SG0746), oadB3 (SG3241).
L-Serine <=> O-Acetyl-L-serine. L-Serine + Acetyl-CoA <=> O-Acetyl-L-serine + CoA (R00586, EC 2.3.1.30). Catalysed by serine O-acetyltransferase: cysE (SG3732).
Hydrogen sulfide + O-Acetyl-L-serine <=> Acetate + L-Cysteine. O-Acetyl-L-serine + Hydrogen sulfide <=> L-Cysteine + Acetate (R00897, EC 2.5.1.47). Catalysed by cysteine synthase: SG0469, cysK (SG2462).
L-Serine <=> 5,10-Methylenetetrahydromethanopterin. L-Serine + 5,6,7,8-Tetrahydromethanopterin <=> 5,10-Methylenetetrahydromethanopterin + Glycine + H2O (R09099, EC 2.1.2.1). Catalysed by glycine hydroxymethyltransferase: glyA, SG3314.
2-Phospho-D-glycerate <=> 3-Phospho-D-glycerate (R01518, EC 5.4.2.11, 5.4.2.12). Catalysed by 2,3-bisphosphoglycerate-dependent phosphoglycerate mutase: gpmA (SG0750); 2,3-bisphosphoglycerate-independent phosphoglycerate mutase: pmgI (SG3727); 2,3-bisphosphoglycerate-dependent phosphoglycerate mutase: gpmB (SG4407).
alpha-D-Glucose 6-phosphate <=> beta-D-Fructose 6-phosphate (R02740, EC 5.3.1.9). Catalysed by glucose-6-phosphate isomerase: pgi.
4-Maleylacetoacetate <=> 4-Fumarylacetoacetate (R03181, EC 5.2.1.2). Catalysed by maleylacetoacetate isomerase: SG2212.
2,5-Dihydroxybenzoate <=> Maleylpyruvate. 2,5-Dihydroxybenzoate + Oxygen <=> Maleylpyruvate (R02656, EC 1.13.11.4). Catalysed by gentisate 1,2-dioxygenase: SG2214.
3-Fumarylpyruvate <=> Fumarate + Pyruvate. 3-Fumarylpyruvate + H2O <=> Fumarate + Pyruvate (R01085, EC 3.7.1.20). Catalysed by fumarylpyruvate hydrolase: SG2213.
4-Hydroxybenzoate <=> Phenol. 4-Hydroxybenzoate <=> Phenol + CO2 (R01238, EC 4.1.1.61). Catalysed by vanillate/4-hydroxybenzoate decarboxylase subunit C: SG2825; flavin prenyltransferase: ubiX (SG2385), SG2824; vanillate/4-hydroxybenzoate decarboxylase subunit D: SG2826.
Formate <=> CO2. Formate + NAD+ <=> H+ + CO2 + NADH (R00519, EC 1.17.1.9). Catalysed by formate dehydrogenase major subunit: fdoG (SG3387); formate dehydrogenase iron-sulfur subunit: fdoH (SG3388); formate dehydrogenase subunit gamma: fdoI (SG3389).
3-Hydroxybenzoate <=> 2,5-Dihydroxybenzoate. 3-Hydroxybenzoate + Oxygen + NADH + H+ <=> 2,5-Dihydroxybenzoate + NAD+ + H2O (R02589, EC 1.14.13.24). Catalysed by 3-hydroxybenzoate 6-monooxygenase: SG2211.
S-(Hydroxymethyl)glutathione <=> S-Formylglutathione. S-(Hydroxymethyl)glutathione + NAD+ <=> S-Formylglutathione + NADH + H+ (R06983, EC 1.1.1.284). Catalysed by S-(hydroxymethyl)glutathione dehydrogenase / alcohol dehydrogenase: SG1492.
S-Formylglutathione <=> Formate. S-Formylglutathione + H2O <=> Formate + Glutathione (R00527, EC 3.1.2.12). Catalysed by S-formylglutathione hydrolase: yeiG (SG2231).
D-Gluconic acid <=> 6-Phospho-D-gluconate. ATP + D-Gluconic acid <=> ADP + 6-Phospho-D-gluconate (R01737, EC 2.7.1.12). Catalysed by gluconokinase: gntK (SG3895), idnK (SG4309).
D-Gluconic acid <=> 2-Keto-D-gluconic acid. D-Gluconic acid + NADP+ <=> 2-Keto-D-gluconic acid + NADPH + H+ (R01739, EC 1.1.1.215). Catalysed by glyoxylate/hydroxypyruvate/2-ketogluconate reductase: yiaE.
L-Aspartate 4-semialdehyde <=> (2S,4S)-4-Hydroxy-2,3,4,5-tetrahydrodipicolinate. L-Aspartate 4-semialdehyde + Pyruvate <=> (2S,4S)-4-Hydroxy-2,3,4,5-tetrahydrodipicolinate + H2O (R10147, EC 4.3.3.7). Catalysed by 4-hydroxy-tetrahydrodipicolinate synthase: dapA (SG2519).
2-Oxohept-3-enedioate <=> 2,4-Dihydroxyhept-2-enedioate. 2-Oxohept-3-enedioate + H2O <=> 2,4-Dihydroxyhept-2-enedioate (R04132, EC 4.2.1.-). Catalysed by 2-oxo-hept-3-ene-1,7-dioate hydratase: hpaH (SG0994).
3-Hydroxypimeloyl-CoA <=> 3-Oxopimeloyl-CoA. 3-Hydroxypimeloyl-CoA + NAD+ <=> 3-Oxopimeloyl-CoA + NADH + H+ (R05305, EC 1.1.1.35). Catalysed by 3-hydroxyacyl-CoA dehydrogenase / enoyl-CoA hydratase / 3-hydroxybutyryl-CoA epimerase: yfcX; 3-hydroxyacyl-CoA dehydrogenase / enoyl-CoA hydratase / 3-hydroxybutyryl-CoA epimerase / enoyl-CoA isomerase: fadB.
3-Oxopimeloyl-CoA <=> Glutaryl-CoA. 3-Oxopimeloyl-CoA + CoA <=> Glutaryl-CoA + Acetyl-CoA (R05586, EC 2.3.1.16). Catalysed by acetyl-CoA acyltransferase: yfcY, fadA.
5-Hydroxyisourate <=> 5-Hydroxy-2-oxo-4-ureido-2,5-dihydro-1H-imidazole-5-carboxylate. 5-Hydroxyisourate + H2O <=> 5-Hydroxy-2-oxo-4-ureido-2,5-dihydro-1H-imidazole-5-carboxylate (R06601, EC 3.5.2.17). Catalysed by 5-hydroxyisourate hydrolase: SG0986.
(S)-Allantoin <=> Allantoate. (S)-Allantoin + H2O <=> Allantoate (R02425, EC 3.5.2.5). Catalysed by allantoinase: allB (SG0535).
Ammonia <=> L-Glutamine. ATP + L-Glutamate + Ammonia <=> ADP + Orthophosphate + L-Glutamine (R00253, EC 6.3.1.2). Catalysed by glutamine synthetase: glnA (SG3417).
(S)-Ureidoglycolate <=> Oxalureate. (S)-Ureidoglycolate + NAD+ <=> Oxalureate + NADH + H+ (R02935, EC 1.1.1.350). Catalysed by ureidoglycolate dehydrogenase (NAD+): allD (SG0540).
(S)-Ureidoglycolate <=> Oxalureate. (S)-Ureidoglycolate + NADP+ <=> Oxalureate + NADPH + H+ (R02936, EC 1.1.1.154). Catalysed by ureidoglycolate dehydrogenase (NAD+): allD.
Allantoate <=> (S)-Ureidoglycine. Allantoate + H2O <=> (S)-Ureidoglycine + Ammonia + CO2 (R02423, EC 3.5.3.9). Catalysed by allantoate deiminase: allC (SG0539).
(S)-Ureidoglycine <=> (S)-Ureidoglycolate. (S)-Ureidoglycine + H2O <=> (S)-Ureidoglycolate + Ammonia (R05554, EC 3.5.3.26). Catalysed by (S)-ureidoglycine aminohydrolase: ylbA (SG0538).
Dimethyl sulfide <=> Dimethyl sulfoxide. Dimethyl sulfide + Menaquinone + H2O <=> Dimethyl sulfoxide + Menaquinol (R09501, EC 1.8.5.3). Catalysed by anaerobic dimethyl sulfoxide reductase subunit A: dmsA (SG0907); anaerobic dimethyl sulfoxide reductase subunit B: dmsB (SG0908), dmsB1 (SG1623), dmsB2 (SG4151); anaerobic dimethyl sulfoxide reductase subunit C: dmsC (SG0909), dmsC2 (SG4152).
3'-Phosphoadenylyl sulfate <=> Adenylyl sulfate. 3'-Phosphoadenylyl sulfate + H2O <=> Adenylyl sulfate + Orthophosphate (R00508, EC 3.1.3.7). Catalysed by 3'(2'), 5'-bisphosphate nucleotidase: cysQ (SG4249).
O-Succinyl-L-homoserine + Hydrogen sulfide <=> L-Homocysteine + Succinate (R01288, EC 2.5.1.48). Catalysed by cystathionine gamma-synthase: metB (SG3320).
Hydrogen sulfide <=> Sulfite. Sulfite + 3 NADH + 3 H+ <=> Hydrogen sulfide + 3 NAD+ + 3 H2O (R10146). Catalysed by anaerobic sulfite reductase subunit C: asrC; anaerobic sulfite reductase subunit B: asrB.
Thiosulfate <=> Sulfite. Thiosulfate + Cyanide ion <=> Sulfite + Thiocyanate (R01931, EC 2.8.1.1). Catalysed by thiosulfate/3-mercaptopyruvate sulfurtransferase: sseA (SG2568); thiosulfate sulfurtransferase: glpE (SG3914); thiosulfate sulfurtransferase: pspE (SG1430).
Thiosulfate <=> Hydrogen sulfide. Thiosulfate + Menaquinol <=> Sulfite + Hydrogen sulfide + Menaquinone (R10149, EC 1.8.5.5). Catalysed by thiosulfate reductase / polysulfide reductase chain A: phsA (SG2094); thiosulfate reductase electron transport protein: phsB (SG2093); thiosulfate reductase cytochrome b subunit: phsC (SG2092).
Thiosulfate <=> Tetrathionate. Tetrathionate + 2 e- <=> 2 Thiosulfate (R10150). Catalysed by tetrathionate reductase subunit A: ttrA (SG1734).
Carbamoyl phosphate <=> Ammonia + CO2. ATP + Ammonia + HCO3- <=> ADP + Carbamoyl phosphate + H2O (R00150, EC 2.7.2.2). Catalysed by carbamate kinase: arcC (SG0544), SG4291.
D-Glucose 1-phosphate <=> UDP-glucose. UTP + D-Glucose 1-phosphate <=> Diphosphate + UDP-glucose (R00289, EC 2.7.7.9). Catalysed by UTP--glucose-1-phosphate uridylyltransferase: galU (SG1364), galF (SG2129).
UDP-glucose <=> UDP-glucuronate. UDP-glucose + H2O + 2 NAD+ <=> UDP-glucuronate + 2 NADH + 2 H+ (R00286, EC 1.1.1.22). Catalysed by UDPglucose 6-dehydrogenase: udg (SG2110).
O-Phospho-L-serine <=> L-Serine. O-Phospho-L-serine + H2O <=> L-Serine + Orthophosphate (R00582, EC 3.1.3.3). Catalysed by phosphoserine phosphatase: serB (SG4400).
(R)-Lactate <=> Pyruvate. (R)-Lactate + NAD+ <=> Pyruvate + NADH + H+ (R00704, EC 1.1.1.28). Catalysed by D-lactate dehydrogenase (quinone): dld (SG2203); D-lactate dehydrogenase: ldhA (SG1472).
Ethanol <=> Acetaldehyde. Ethanol + NADP+ <=> Acetaldehyde + NADPH + H+ (R00746, EC 1.1.1.2). Catalysed by alcohol/geraniol dehydrogenase (NADP+): yjgB (SG4310).
Ethanol <=> Acetaldehyde. Ethanol + NAD+ <=> Acetaldehyde + NADH + H+ (R00754, EC 1.1.1.1). Catalysed by S-(hydroxymethyl)glutathione dehydrogenase / alcohol dehydrogenase: SG1492; alcohol dehydrogenase: eutG (SG2492); acetaldehyde dehydrogenase / alcohol dehydrogenase: adhE; alcohol dehydrogenase, propanol-preferring: adhP (SG1560).
D-Fructose 1-phosphate <=> Glycerone phosphate. D-Fructose 1-phosphate <=> Glycerone phosphate + D-Glyceraldehyde (R02568, EC 4.1.2.13). Catalysed by fructose-bisphosphate aldolase, class II: fba; fructose-bisphosphate aldolase, class I: fbaB.
D-Glucose 1-phosphate <=> alpha-D-Glucose. D-Glucose 1-phosphate + H2O <=> alpha-D-Glucose + Orthophosphate (R00947, EC 3.1.3.10). Catalysed by glucose-1-phosphatase: agp (SG1006); glucose-1-phosphatase: yihX (SG3399).
alpha-D-Glucose <=> beta-D-Glucose (R01602, EC 5.1.3.3). Catalysed by aldose 1-epimerase: galM (SG0751), yihR (SG3405).
beta-D-Glucose <=> beta-D-Glucose 6-phosphate. ATP + beta-D-Glucose <=> ADP + beta-D-Glucose 6-phosphate (R01600, EC 2.7.1.2). Catalysed by glucokinase: glk (SG2439).
alpha-D-Glucose <=> alpha-D-Glucose 6-phosphate. ATP + alpha-D-Glucose <=> ADP + alpha-D-Glucose 6-phosphate (R01786, EC 2.7.1.2). Catalysed by glucokinase: glk.
D-Glucose 1-phosphate <=> alpha-D-Glucose 6-phosphate (R00959, EC 5.4.2.2). Catalysed by phosphoglucomutase: pgm (SG0695).
Butanal <=> Butanoyl-CoA. Butanal + CoA + NAD+ <=> Butanoyl-CoA + NADH + H+ (R01172, EC 1.2.1.10). Catalysed by acetaldehyde dehydrogenase / alcohol dehydrogenase: adhE.
Benzoyl phosphate <=> Benzoate. Benzoyl phosphate + H2O <=> Benzoate + Orthophosphate (R01421, EC 3.6.1.7). Catalysed by acylphosphatase: yccX (SG0973).
D-Glucuronate <=> D-Fructuronate (R01482, EC 5.3.1.12). Catalysed by glucuronate isomerase: SG3031.
Pyridoxamine <=> Pyridoxal. Pyridoxamine + H2O + Oxygen <=> Pyridoxal + Ammonia + Hydrogen peroxide (R01710, EC 1.4.3.5). Catalysed by pyridoxamine 5'-phosphate oxidase: pdxH (SG1670).
Pyridoxine <=> Pyridoxal. Pyridoxine + Oxygen <=> Pyridoxal + Hydrogen peroxide (R01711, EC 1.4.3.5). Catalysed by pyridoxamine 5'-phosphate oxidase: pdxH.
L-Homoserine <=> O-Phospho-L-homoserine. ATP + L-Homoserine <=> ADP + O-Phospho-L-homoserine (R01771, EC 2.7.1.39). Catalysed by homoserine kinase: thrB (SG0003).
O-Phospho-L-homoserine <=> L-Threonine. O-Phospho-L-homoserine + H2O <=> L-Threonine + Orthophosphate (R01466, EC 4.2.3.1). Catalysed by threonine synthase: thrC (SG0004).
L-Threonine <=> Glycine. L-Threonine <=> Glycine + Acetaldehyde (R00751, EC 4.1.2.48). Catalysed by threonine aldolase: ltaA (SG0877).
L-Homoserine <=> L-Aspartate 4-semialdehyde. L-Homoserine + NAD+ <=> L-Aspartate 4-semialdehyde + NADH + H+ (R01773, EC 1.1.1.3). Catalysed by bifunctional aspartokinase / homoserine dehydrogenase 1: thrA; bifunctional aspartokinase / homoserine dehydrogenase 2: metL.
L-Homoserine <=> L-Aspartate 4-semialdehyde. L-Homoserine + NADP+ <=> L-Aspartate 4-semialdehyde + NADPH + H+ (R01775, EC 1.1.1.3). Catalysed by bifunctional aspartokinase / homoserine dehydrogenase 1: thrA; bifunctional aspartokinase / homoserine dehydrogenase 2: metL.
L-Homoserine <=> O-Succinyl-L-homoserine. Succinyl-CoA + L-Homoserine <=> CoA + O-Succinyl-L-homoserine (R01777, EC 2.3.1.46). Catalysed by homoserine O-succinyltransferase/O-acetyltransferase: metA (SG4042).
Pectin <=> Pectate. Pectin + n H2O <=> n Methanol + Pectate (R02362, EC 3.1.1.11). Catalysed by pectinesterase: ybhC (SG0764).
L-Rhamnose <=> L-Rhamnulose (R02437, EC 5.3.1.14). Catalysed by L-rhamnose isomerase: rhaA (SG3375).
L-Rhamnulose <=> L-Rhamnulose 1-phosphate. ATP + L-Rhamnulose <=> ADP + L-Rhamnulose 1-phosphate (R03014, EC 2.7.1.5). Catalysed by rhamnulokinase: rhaB (SG3374).
L-Rhamnulose 1-phosphate <=> (S)-Lactaldehyde + Glycerone phosphate. L-Rhamnulose 1-phosphate <=> Glycerone phosphate + (S)-Lactaldehyde (R02263, EC 4.1.2.19). Catalysed by rhamnulose-1-phosphate aldolase: rhaD (SG3376).
L-Rhamnonate <=> 2-Dehydro-3-deoxy-L-rhamnonate. L-Rhamnonate <=> 2-Dehydro-3-deoxy-L-rhamnonate + H2O (R03774, EC 4.2.1.90). Catalysed by L-rhamnonate dehydratase: yfaW (SG2319).
2-Dehydro-3-deoxy-L-rhamnonate <=> (S)-Lactaldehyde. 2-Dehydro-3-deoxy-L-rhamnonate <=> (S)-Lactaldehyde + Pyruvate (R02261, EC 4.1.2.53). Catalysed by 2-dehydro-3-deoxy-L-rhamnonate aldolase: SG2317.
D-Mannonate <=> D-Fructuronate. D-Mannonate + NAD+ <=> D-Fructuronate + NADH + H+ (R02454, EC 1.1.1.57). Catalysed by fructuronate reductase: ydfI (SG1611), SG3030.
Trimethylamine N-oxide <=> Trimethylamine. Trimethylamine + 2 Ferricytochrome c + H2O <=> Trimethylamine N-oxide + 2 Ferrocytochrome c + 2 H+ (R02560, EC 1.7.2.3). Catalysed by trimethylamine-N-oxide reductase (cytochrome c): torA (SG3611).
4-Hydroxyphenylacetate <=> 3,4-Dihydroxyphenylacetate. 4-Hydroxyphenylacetate + Oxygen + NADH + H+ <=> 3,4-Dihydroxyphenylacetate + NAD+ + H2O (R02698, EC 1.14.14.9). Catalysed by 4-hydroxyphenylacetate 3-monooxygenase: hpaB (SG0988); flavin reductase (NADH): hpaC (SG0987).
N-Succinyl-LL-2,6-diaminoheptanedioate <=> LL-2,6-Diaminoheptanedioate. N-Succinyl-LL-2,6-diaminoheptanedioate + H2O <=> Succinate + LL-2,6-Diaminoheptanedioate (R02734, EC 3.5.1.18). Catalysed by succinyl-diaminopimelate desuccinylase: dapE (SG2513).
LL-2,6-Diaminoheptanedioate <=> meso-2,6-Diaminoheptanedioate (R02735, EC 5.1.1.7). Catalysed by diaminopimelate epimerase: dapF (SG3502).
meso-2,6-Diaminoheptanedioate <=> L-Lysine. meso-2,6-Diaminoheptanedioate <=> L-Lysine + CO2 (R00451, EC 4.1.1.20). Catalysed by diaminopimelate decarboxylase: lysA (SG2922).
L-Fucose <=> L-Fuculose (R03163, EC 5.3.1.25, 5.3.1.3). Catalysed by L-fucose/D-arabinose isomerase: fucI (SG2886).
L-Fuculose <=> L-Fuculose 1-phosphate. ATP + L-Fuculose <=> ADP + L-Fuculose 1-phosphate (R03241, EC 2.7.1.51). Catalysed by L-fuculokinase: fucK (SG2887).
L-Fuculose 1-phosphate <=> (S)-Lactaldehyde + Glycerone phosphate. L-Fuculose 1-phosphate <=> Glycerone phosphate + (S)-Lactaldehyde (R02262, EC 4.1.2.17). Catalysed by L-fuculose-phosphate aldolase: fucA (SG2884).
D-Fructose <=> D-Fructose 1-phosphate. Protein N(pi)-phospho-L-histidine + D-Fructose <=> Protein histidine + D-Fructose 1-phosphate (R03232, EC 2.7.1.202). Catalysed by fructose PTS system EIIA component: fruF (SG2243); fructose PTS system EIIB component: fruA (SG2241).
Geraniol <=> Geranial. Geraniol + NADP+ <=> Geranial + NADPH + H+ (R03581, EC 1.1.1.183). Catalysed by alcohol/geraniol dehydrogenase (NADP+): yjgB.
7-Methyl-3-oxo-6-octenoyl-CoA <=> 5-Methylhex-4-enoyl-CoA + Acetyl-CoA. 7-Methyl-3-oxo-6-octenoyl-CoA + CoA <=> 5-Methylhex-4-enoyl-CoA + Acetyl-CoA (R08091, EC 2.3.1.16). Catalysed by acetyl-CoA acyltransferase: yfcY, fadA.
(2E)-5-Methylhexa-2,4-dienoyl-CoA <=> 3-Hydroxy-5-methylhex-4-enoyl-CoA. (2E)-5-Methylhexa-2,4-dienoyl-CoA + H2O <=> 3-Hydroxy-5-methylhex-4-enoyl-CoA (R08093, EC 4.2.1.17). Catalysed by 3-hydroxyacyl-CoA dehydrogenase / enoyl-CoA hydratase / 3-hydroxybutyryl-CoA epimerase: yfcX; 3-hydroxyacyl-CoA dehydrogenase / enoyl-CoA hydratase / 3-hydroxybutyryl-CoA epimerase / enoyl-CoA isomerase: fadB.
3-Hydroxy-5-methylhex-4-enoyl-CoA <=> 5-Methyl-3-oxo-4-hexenoyl-CoA. 3-Hydroxy-5-methylhex-4-enoyl-CoA + NAD+ <=> 5-Methyl-3-oxo-4-hexenoyl-CoA + NADH + H+ (R08094, EC 1.1.1.35). Catalysed by 3-hydroxyacyl-CoA dehydrogenase / enoyl-CoA hydratase / 3-hydroxybutyryl-CoA epimerase: yfcX; 3-hydroxyacyl-CoA dehydrogenase / enoyl-CoA hydratase / 3-hydroxybutyryl-CoA epimerase / enoyl-CoA isomerase: fadB.
5-Methyl-3-oxo-4-hexenoyl-CoA <=> 3-Methylcrotonyl-CoA. 5-Methyl-3-oxo-4-hexenoyl-CoA + CoA <=> 3-Methylcrotonyl-CoA + Acetyl-CoA (R08095, EC 2.3.1.16). Catalysed by acetyl-CoA acyltransferase: yfcY, fadA.
2-Aminoethylphosphonate <=> Phosphonoacetaldehyde. 2-Aminoethylphosphonate + Pyruvate <=> Phosphonoacetaldehyde + L-Alanine (R04152, EC 2.6.1.37). Catalysed by 2-aminoethylphosphonate-pyruvate transaminase: phnW (SG0442).
O-Phospho-L-serine <=> 3-Phosphonooxypyruvate. O-Phospho-L-serine + 2-Oxoglutarate <=> 3-Phosphonooxypyruvate + L-Glutamate (R04173, EC 2.6.1.52). Catalysed by phosphoserine aminotransferase: serC (SG0919).
2,3,4,5-Tetrahydrodipicolinate <=> (2S,4S)-4-Hydroxy-2,3,4,5-tetrahydrodipicolinate. 2,3,4,5-Tetrahydrodipicolinate + NAD+ + H2O <=> (2S,4S)-4-Hydroxy-2,3,4,5-tetrahydrodipicolinate + NADH + H+ (R04198, EC 1.17.1.8). Catalysed by 4-hydroxy-tetrahydrodipicolinate reductase: dapB (SG0068).
2,3,4,5-Tetrahydrodipicolinate <=> (2S,4S)-4-Hydroxy-2,3,4,5-tetrahydrodipicolinate. 2,3,4,5-Tetrahydrodipicolinate + NADP+ + H2O <=> (2S,4S)-4-Hydroxy-2,3,4,5-tetrahydrodipicolinate + NADPH + H+ (R04199, EC 1.17.1.8). Catalysed by 4-hydroxy-tetrahydrodipicolinate reductase: dapB.
Protoanemonin <=> cis-Acetylacrylate. Protoanemonin + H2O <=> cis-Acetylacrylate (R05510, EC 3.1.1.45). Catalysed by carboxymethylenebutenolidase: dlhH (SG3484).
2,3,4,5-Tetrahydrodipicolinate <=> N-Succinyl-2-L-amino-6-oxoheptanedioate. Succinyl-CoA + 2,3,4,5-Tetrahydrodipicolinate + H2O <=> CoA + N-Succinyl-2-L-amino-6-oxoheptanedioate (R04365, EC 2.3.1.117). Catalysed by 2,3,4,5-tetrahydropyridine-2,6-dicarboxylate N-succinyltransferase: dapD (SG0217).
N-Succinyl-LL-2,6-diaminoheptanedioate <=> N-Succinyl-2-L-amino-6-oxoheptanedioate. N-Succinyl-LL-2,6-diaminoheptanedioate + 2-Oxoglutarate <=> N-Succinyl-2-L-amino-6-oxoheptanedioate + L-Glutamate (R04475, EC 2.6.1.17). Catalysed by acetylornithine/N-succinyldiaminopimelate aminotransferase: argD (SG3971).
cis-4-Carboxymethylenebut-2-en-4-olide <=> 2-Maleylacetate. cis-4-Carboxymethylenebut-2-en-4-olide + H2O <=> 2-Maleylacetate (R03893, EC 3.1.1.45). Catalysed by carboxymethylenebutenolidase: dlhH.
Chloroacetic acid <=> Glycolate. Chloroacetic acid + H2O <=> Glycolate + Hydrochloric acid (R05287, EC 3.8.1.3). Catalysed by haloacetate dehalogenase: SG0342.
trans-3-Chloro-2-propene-1-ol <=> trans-3-Chloroallyl aldehyde. trans-3-Chloro-2-propene-1-ol + NAD+ <=> trans-3-Chloroallyl aldehyde + NADH + H+ (R05233, EC 1.1.1.1). Catalysed by S-(hydroxymethyl)glutathione dehydrogenase / alcohol dehydrogenase: SG1492; acetaldehyde dehydrogenase / alcohol dehydrogenase: adhE; alcohol dehydrogenase, propanol-preferring: adhP.
cis-3-Chloro-2-propene-1-ol <=> cis-3-Chloroallyl aldehyde. cis-3-Chloro-2-propene-1-ol + NAD+ <=> cis-3-Chloroallyl aldehyde + NADH + H+ (R05234, EC 1.1.1.1). Catalysed by S-(hydroxymethyl)glutathione dehydrogenase / alcohol dehydrogenase: SG1492; acetaldehyde dehydrogenase / alcohol dehydrogenase: adhE; alcohol dehydrogenase, propanol-preferring: adhP.
Phenylacetaldehyde <=> Phenylacetic acid. Phenylacetaldehyde + NAD+ + H2O <=> Phenylacetic acid + NADH + H+ (R02536, EC 1.2.1.39). Catalysed by phenylacetaldehyde dehydrogenase: SG3023.
Benzoylacetyl-CoA <=> Benzoyl-CoA. Benzoylacetyl-CoA + CoA <=> Benzoyl-CoA + Acetyl-CoA (R05506, EC 2.3.1.16). Catalysed by acetyl-CoA acyltransferase: yfcY, fadA.
cis-2-Chloro-4-carboxymethylenebut-2-en-1,4-olide <=> 2-Chloromaleylacetate. cis-2-Chloro-4-carboxymethylenebut-2-en-1,4-olide + H2O <=> 2-Chloromaleylacetate (R05511, EC 3.1.1.45). Catalysed by carboxymethylenebutenolidase: dlhH.
trans-4-Carboxymethylenebut-2-en-4-olide <=> 2-Maleylacetate. trans-4-Carboxymethylenebut-2-en-4-olide + H2O <=> 2-Maleylacetate (R06838, EC 3.1.1.45). Catalysed by carboxymethylenebutenolidase: dlhH.
D-Mannonate <=> 2-Dehydro-3-deoxy-D-gluconate. D-Mannonate <=> 2-Dehydro-3-deoxy-D-gluconate + H2O (R05606, EC 4.2.1.8). Catalysed by mannonate dehydratase: SG3029; mannonate dehydratase: SG1503, rspA (SG1615).
2,5-Dichloro-carboxymethylenebut-2-en-4-olide <=> 2,5-Dichloro-4-oxohex-2-enedioate. 2,5-Dichloro-carboxymethylenebut-2-en-4-olide + H2O <=> 2,5-Dichloro-4-oxohex-2-enedioate (R06835, EC 3.1.1.45). Catalysed by carboxymethylenebutenolidase: dlhH.
1-Hydroxymethylnaphthalene <=> 1-Naphthaldehyde. 1-Hydroxymethylnaphthalene + NAD+ <=> 1-Naphthaldehyde + NADH + H+ (R06917, EC 1.1.1.1). Catalysed by S-(hydroxymethyl)glutathione dehydrogenase / alcohol dehydrogenase: SG1492; acetaldehyde dehydrogenase / alcohol dehydrogenase: adhE; alcohol dehydrogenase, propanol-preferring: adhP.
(2-Naphthyl)methanol <=> 2-Naphthaldehyde. (2-Naphthyl)methanol + NAD+ <=> 2-Naphthaldehyde + NADH + H+ (R06927, EC 1.1.1.1). Catalysed by S-(hydroxymethyl)glutathione dehydrogenase / alcohol dehydrogenase: SG1492; acetaldehyde dehydrogenase / alcohol dehydrogenase: adhE; alcohol dehydrogenase, propanol-preferring: adhP.
3-Hydroxy-5-oxohexanoate <=> 3-Hydroxy-5-oxohexanoyl-CoA. 3-Hydroxy-5-oxohexanoate + Acetyl-CoA <=> 3-Hydroxy-5-oxohexanoyl-CoA + Acetate (R07832, EC 2.8.3.8). Catalysed by acetate CoA-transferase: ydiF (SG1759).
Trinitrotoluene <=> 4-Hydroxylamino-2,6-dinitrotoluene. Trinitrotoluene + 2 NADPH + 2 H+ <=> 4-Hydroxylamino-2,6-dinitrotoluene + 2 NADP+ + H2O (R08014, EC 1.-.-.-). Catalysed by nitroreductase / dihydropteridine reductase: nfnB (SG0582); N-ethylmaleimide reductase: nemA (SG1682).
2,4-Diamino-6-nitrotoluene <=> 2,4-Diamino-6-hydroxylaminotoluene (R08034, EC 1.12.99.6). Catalysed by hydrogenase large subunit: SG1329, hyaB (SG1582), hybC (SG3043); hydrogenase small subunit: SG1330, hyaA (SG1581), hypO (SG3046).
Trinitrotoluene <=> 4-Hydroxylamino-2,6-dinitrotoluene. Trinitrotoluene + 2 NADH + 2 H+ <=> 4-Hydroxylamino-2,6-dinitrotoluene + 2 NAD+ + H2O (R08017, EC 1.-.-.-). Catalysed by nitroreductase / dihydropteridine reductase: nfnB; N-ethylmaleimide reductase: nemA.
Trinitrotoluene <=> 2-Hydroxylamino-4,6-dinitrotoluene. Trinitrotoluene + 2 NADH + 2 H+ <=> 2-Hydroxylamino-4,6-dinitrotoluene + 2 NAD+ + H2O (R08042, EC 1.-.-.-). Catalysed by nitroreductase / dihydropteridine reductase: nfnB; N-ethylmaleimide reductase: nemA.
Nerol <=> cis-Citral. Nerol + NADP+ <=> cis-Citral + NADPH + H+ (R08083, EC 1.1.1.183). Catalysed by alcohol/geraniol dehydrogenase (NADP+): yjgB.
5-Fluoromuconolactone <=> 2-Maleylacetate. 5-Fluoromuconolactone + H2O <=> 2-Maleylacetate + Hydrofluoric acid (R08120, EC 3.1.1.45). Catalysed by carboxymethylenebutenolidase: dlhH.
4-Fluoromuconolactone <=> 2-Maleylacetate. 4-Fluoromuconolactone + H2O <=> 2-Maleylacetate + Hydrofluoric acid (R08121, EC 3.1.1.45). Catalysed by carboxymethylenebutenolidase: dlhH.
2,3,5-Trichlorodienelactone <=> 2,3,5-Trichloromaleylacetate. 2,3,5-Trichlorodienelactone + H2O <=> 2,3,5-Trichloromaleylacetate (R09136, EC 3.1.1.45). Catalysed by carboxymethylenebutenolidase: dlhH.
3-Chloro-2-methyldienelactone <=> 3-Chloro-2-methylmaleylacetate. 3-Chloro-2-methyldienelactone + H2O <=> 3-Chloro-2-methylmaleylacetate (R09220, EC 3.1.1.45). Catalysed by carboxymethylenebutenolidase: dlhH.
2-Chloro-5-methyl-cis-dienelactone <=> 2-Chloro-5-methylmaleylacetate. 2-Chloro-5-methyl-cis-dienelactone + H2O <=> 2-Chloro-5-methylmaleylacetate (R09222, EC 3.1.1.45). Catalysed by carboxymethylenebutenolidase: dlhH.
2-Amino-2-deoxy-D-gluconate <=> D-Glucosaminate-6-phosphate. 2-Amino-2-deoxy-D-gluconate + Protein N(pi)-phospho-L-histidine <=> D-Glucosaminate-6-phosphate + Protein histidine (R10407, EC 2.7.1.203). Catalysed by D-glucosaminate PTS system EIIA component: putative PTS system protein (SG3656); D-glucosaminate PTS system EIIB component: putative PTS system protein (SG3657); D-glucosaminate PTS system EIIC component: putative PTS system protein (SG3658); D-glucosaminate PTS system EIID component: putative PTS system protein (SG3659).
D-Glucosaminate-6-phosphate <=> 2-Dehydro-3-deoxy-6-phospho-D-gluconate. D-Glucosaminate-6-phosphate <=> 2-Dehydro-3-deoxy-6-phospho-D-gluconate + Ammonia (R10408, EC 4.3.1.29). Catalysed by D-glucosaminate-6-phosphate ammonia-lyase: SG3660.
3,24-Dioxocholest-4-en-26-oyl-CoA <=> 3-Oxochol-4-en-24-oyl-CoA. 3,24-Dioxocholest-4-en-26-oyl-CoA + CoA <=> 3-Oxochol-4-en-24-oyl-CoA + Propanoyl-CoA (R13467, EC 2.3.1.16). Catalysed by acetyl-CoA acyltransferase: yfcY, fadA.
3,22-Dioxochol-4-en-24-oyl-CoA <=> 3-Oxopregnene-20-carboxyl-CoA. 3,22-Dioxochol-4-en-24-oyl-CoA + CoA <=> 3-Oxopregnene-20-carboxyl-CoA + Acetyl-CoA (R13471, EC 2.3.1.16). Catalysed by acetyl-CoA acyltransferase: yfcY, fadA.
3-[(3aS,4S,5R,7aS)-5-Hydroxy-7a-methyl-1-oxooctahydro-1H-inden-4-yl]-3-oxopropanoyl-CoA <=> (3aS,4S,5R,7aS)-5-Hydroxy-7a-methyl-1-oxooctahydro-1H-indene-4-carboxyl-CoA + Acetyl-CoA. 3-[(3aS,4S,5R,7aS)-5-Hydroxy-7a-methyl-1-oxooctahydro-1H-inden-4-yl]-3-oxopropanoyl-CoA + CoA <=> (3aS,4S,5R,7aS)-5-Hydroxy-7a-methyl-1-oxooctahydro-1H-indene-4-carboxyl-CoA + Acetyl-CoA (R13479, EC 2.3.1.16). Catalysed by acetyl-CoA acyltransferase: yfcY, fadA.
9-Carboxy-6-methyl-3,7-dioxononanoyl-CoA <=> 7-Carboxy-4-methyl-5-oxoheptanoyl-CoA. 9-Carboxy-6-methyl-3,7-dioxononanoyl-CoA + CoA <=> 7-Carboxy-4-methyl-5-oxoheptanoyl-CoA + Acetyl-CoA (R13483, EC 2.3.1.16). Catalysed by acetyl-CoA acyltransferase: yfcY, fadA.

## Other genes on the map
kduI (SG2927): 5-keto-4-deoxyuronate isomerase [K01815; EC 5.3.1.17]
fucU (SG2888): fuscose operon fucU protein [K02431; EC 5.1.3.29]
torC (SG3610): cytochrome c-type protein [K03532]
torD (SG3612): TorD protein [K03533]
fdx (SG2573): ferredoxin [K04755]

The pathway described above: Microbial metabolism in diverse environments - Salmonella enterica subsp. enterica serovar Gallinarum 287/91
KEGG pathway seg01120

## Modules complete in this genome
Pentose phosphate pathway (Pentose phosphate cycle) (M00004)
Pentose phosphate pathway, oxidative phase, glucose-6P => ribulose-5P (M00006)
Pentose phosphate pathway, non-oxidative phase, fructose-6P => ribose-5P (M00007)
Entner-Doudoroff pathway, glucose-6P => glyceraldehyde-3P + pyruvate (M00008)
Assimilatory sulfate reduction, sulfate => H2S (M00176)
Homoprotocatechuate degradation, homoprotocatechuate => 2-oxohept-3-enedioate (M00533)
Ascorbate degradation, ascorbate => D-xylulose-5P (M00550)
Dissimilatory nitrate reduction, nitrate => ammonia (M00530)
Phosphate acetyltransferase-acetate kinase pathway, acetyl-CoA => acetate (M00579)
CAM (Crassulacean acid metabolism), dark (M00168)
Methylcitrate cycle (M00982)
